AGORA2 Lachnospira multipara LB2003: Glycerophospholipid metabolism (part 1 of 2)
Organism: Lachnospira multipara LB2003
148 reactions and 13 genes.
Reactions are grouped by the subsystem they have in other AGORA2 strains.

- 14-methyl-hexa-decanoyl-ACP + CoA <-> acyl carrier protein + fa12coa,Anteiso-C17:0 CoA Anteisoheptadecanoyl-CoA in the cytoplasm. 14-methyl-hexa-decanoyl-ACP[acyl-carrier-protein] transferase (EC 2.3.1.180), encoded by T537_RS0108740. MetaNetX MNXR53361.
- 2-methylbutanoyl-CoA(4-) + acyl carrier protein <-> 2-methylbutanoyl-ACP,2-methylbutyryl-ACP + CoA in the cytoplasm. 2-methylbutanoyl-CoA[acyl-carrier-protein] transferase (EC 2.3.1.180), encoded by T537_RS0108740. MetaNetX MNXR53357.
- 12-methyl-tetra-decanoyl-ACP + CoA <-> acyl carrier protein + fa4coa,Anteiso-C15:0 CoA Anteisopentadecanoyl-CoA in the cytoplasm. 12-methyl-tetra-decanoyl-ACP[acyl-carrier-protein] transferase (EC 2.3.1.180), encoded by T537_RS0108740. MetaNetX MNXR53360.
- acyl carrier protein + isobutyryl-CoA(4-) <-> 2-methylpropionyl-ACP,isobutyryl-ACP + CoA in the cytoplasm. 2-methylpropionyl-CoA[acyl-carrier-protein] transferase (EC 2.3.1.180), encoded by T537_RS0108740. MetaNetX MNXR53359.
- 14-methyl-pentadecanoyl-ACP + CoA <-> acyl carrier protein + fa6coa,Iso-C16:0 CoA Isohexadecanoyl-CoA in the cytoplasm. 14-methyl-pentadecanoyl-ACP[acyl-carrier-protein] transferase (EC 2.3.1.180), encoded by T537_RS0108740. MetaNetX MNXR53365.
- 15-methyl-hexa-decanoyl-ACP + CoA <-> acyl carrier protein + fa11coa, Iso-C17:0 CoA Isoheptadecanoyl-CoA in the cytoplasm. 15-methyl-hexa-decanoyl-ACP[acyl-carrier-protein] transferase (EC 2.3.1.180), encoded by T537_RS0108740. MetaNetX MNXR53363.
- 13-methyl-tetra-decanoyl-ACP + CoA <-> acyl carrier protein + fa3coa,Iso-C15:0 CoA Isopentadecanoyl-CoA in the cytoplasm. 13-methyl-tetra-decanoyl-ACP[acyl-carrier-protein] transferase (EC 2.3.1.180), encoded by T537_RS0108740. MetaNetX MNXR53362.
- 12-methyl-tridecanoyl-ACP + CoA <-> acyl carrier protein + fa1coa,Iso-C14:0 CoA Isotetradecanoyl-CoA in the cytoplasm. 12-methyl-tridecanoyl-ACP[acyl-carrier-protein] transferase (EC 2.3.1.180), encoded by T537_RS0108740. MetaNetX MNXR53364.
- acyl carrier protein + Isovaleryl-CoA <-> 3-methylbutanoyl-ACP,isovaleryl-ACP + CoA in the cytoplasm. 3-methylbutanoyl-CoA[acyl-carrier-protein] transferase (EC 2.3.1.180), encoded by T537_RS0108740. MetaNetX MNXR53358.
- CoA + Palmitoyl-ACP (n-C16:0ACP) <-> acyl carrier protein + Palmitoyl-CoA (n-C16:0CoA) in the cytoplasm. hexadecanoyl-ACP[acyl-carrier-protein] transferase (EC 2.3.1.180), encoded by T537_RS0108740. MetaNetX MNXR78083.
- CoA + Octadecanoyl-ACP (n-C18:0ACP) <-> acyl carrier protein + Stearoyl-CoA (n-C18:0CoA) in the cytoplasm. stearyl-ACP[acyl-carrier-protein] transferase (EC 2.3.1.180), encoded by T537_RS0108740. MetaNetX MNXR53368.
- CoA + Myristoyl-ACP (n-C14:0ACP) <-> acyl carrier protein + Tetradecanoyl-CoA (n-C14:0CoA) in the cytoplasm. tetradecanoyl-ACP[acyl-carrier-protein] transferase (EC 2.3.1.180), encoded by T537_RS0108740. MetaNetX MNXR53366.
- 1-tetradecanoyl-sn-glycerol 3-phosphate + Tetradecanoyl-CoA (n-C14:0CoA) -> CoA + 1,2-ditetradecanoyl-sn-glycerol 3-phosphate in the cytoplasm. myristoyl-1-acylglycerol-3-phosphate O-acyltransferase (EC 2.3.1.51), encoded by T537_RS0103360. MetaNetX MNXR94333.
- CTP + H+ + 1,2-ditetradecanoyl-sn-glycerol 3-phosphate -> CDP-1,2-ditetradecanoylglycerol + Diphosphate in the cytoplasm. CDP-diacylglycerol synthetase (n-C14:0) (EC 2.7.7.41), encoded by T537_RS0106130. MetaNetX MNXR82152.
- CDP-1,2-ditetradecanoylglycerol + Glycerol 3-phosphate -> CMP + H+ + Phosphatidylglycerophosphate (ditetradecanoyl, n-C14:0) in the cytoplasm. Phosphatidylglycerol synthase (n-C14:0) (EC 2.7.8.5), encoded by T537_RS0101250. MetaNetX MNXR69693.
- H2O + Phosphatidylglycerophosphate (ditetradecanoyl, n-C14:0) -> Phosphatidylglycerol (ditetradecanoyl, n-C14:0) + phosphate in the cytoplasm. phosphatidylglycerol phosphate phosphatase (n-C14:0) (EC 3.1.3.27), encoded by T537_RS0101695. MetaNetX MNXR94243.
- 2 Phosphatidylglycerol (ditetradecanoyl, n-C14:0) <-> cardiolipin (tetratetradecanoyl, n-C14:0) + Glycerol in the cytoplasm. myristoyl-cardiolipin synthase (EC 2.7.8.-), encoded by T537_RS0107415. MetaNetX MNXR94338.
- 2 Phosphatidylglycerol (dihexadecanoyl, n-C16:0) <-> cardiolipin (tetrahexadecanoyl, n-C16:0) + Glycerol in the cytoplasm. palmitoyl-cardiolipin synthase (EC 2.7.8.-), encoded by T537_RS0107415. MetaNetX MNXR80553.
- 2 Phosphatidylglycerol (dioctadecanoyl, n-C18:0) <-> cardiolipin (tetraoctadecanoyl, n-C18:0) + Glycerol in the cytoplasm. stearoyl-cardiolipin synthase (EC 2.7.8.-), encoded by T537_RS0107415. MetaNetX MNXR80555.
- 2 Phosphatidylglycerol (12-methyl-tetradecanoyl, anteiso-C15) <-> cardiolipin (12-methyl-tetradecanoyl, anteiso-C15) + Glycerol in the cytoplasm. anteisopentadecanoyl-cardiolipin synthase (EC 2.7.8.-), encoded by T537_RS0107415. MetaNetX MNXR80560.
- 2 Phosphatidylglycerol (14-methyl-hexadecanoyl, anteiso-C17) <-> cardiolipin (14-methyl-hexadecanoyl, anteiso-C17) + Glycerol in the cytoplasm. anteisoheptadecanoyl-cardiolipin synthase (EC 2.7.8.-), encoded by T537_RS0107415. MetaNetX MNXR80557.
- 2 Phosphatidylglycerol (12-methyltridecanoyl, iso-C14) <-> cardiolipin (12-methyl-tridecanoyl, iso-C14) + Glycerol in the cytoplasm. isotetradecanoyl-cardiolipin synthase (EC 2.7.8.-), encoded by T537_RS0107415. MetaNetX MNXR80558.
- 2 Phosphatidylglycerol (13-methyltetradecanoyl, iso-C15) <-> cardiolipin (13-methyl-tetradecanoyl, iso-C15) + Glycerol in the cytoplasm. isopentadecanoyl-cardiolipin synthase (EC 2.7.8.-), encoded by T537_RS0107415. MetaNetX MNXR80559.
- 2 Phosphatidylglycerol (14-methylpentadecanoyl, iso-C16) <-> cardiolipin (14-methyl-pentadecanoyl, iso-C16) + Glycerol in the cytoplasm. isohexadecanoyl-cardiolipin synthase (EC 2.7.8.-), encoded by T537_RS0107415. MetaNetX MNXR80561.
- 2 Phosphatidylglycerol (15-methyl-hexadecanoyl, iso-C17) <-> cardiolipin (15-methyl-hexadecanoyl, iso-C17) + Glycerol in the cytoplasm. isoheptadecanoyl-cardiolipin synthase (EC 2.7.8.-), encoded by T537_RS0107415. MetaNetX MNXR80556.
- ATP + Glycerol -> ADP + Glycerol 3-phosphate + H+ in the cytoplasm. Glycerol Kinase (EC 2.7.1.30), encoded by T537_RS0108255. Rhea 21647; KEGG R00847; MetaNetX MNXR100348.
- Dodecanoyl-ACP (n-C12:0ACP) + Glycerol 3-phosphate -> 1-acyl-sn-glycerol 3-phosphate(2-) + acyl carrier protein in the cytoplasm. glycerol-3-phosphate acyltransferase (C12:0) (EC 2.3.1.15), encoded by T537_RS0101600 and T537_RS0101470. MetaNetX MNXR55513.
- 1-acyl-sn-glycerol 3-phosphate(2-) + Dodecanoyl-ACP (n-C12:0ACP) -> acyl carrier protein + 1,2-didodecanoyl-sn-glycerol 3-phosphate in the cytoplasm. 1-tetradecanoyl-sn-glycerol 3-phosphate O-acyltransferase (n-C12:0) (EC 2.3.1.51), encoded by T537_RS0103360. MetaNetX MNXR68311.
- CTP + H+ + 1,2-didodecanoyl-sn-glycerol 3-phosphate -> CDP-1,2-didodecanoylglycerol + Diphosphate in the cytoplasm. CDP-diacylglycerol synthetase (n-C12:0) (EC 2.7.7.41), encoded by T537_RS0106130. MetaNetX MNXR68647.
- CDP-1,2-didodecanoylglycerol + Glycerol 3-phosphate -> CMP + H+ + Phosphatidylglycerophosphate (didodecanoyl, n-C12:0) in the cytoplasm. Phosphatidylglycerol synthase (n-C12:0) (EC 2.7.8.5), encoded by T537_RS0101250. MetaNetX MNXR69692.
- H2O + Phosphatidylglycerophosphate (didodecanoyl, n-C12:0) -> Phosphatidylglycerol (didodecanoyl, n-C12:0) + phosphate in the cytoplasm. phosphatidylglycerol phosphate phosphatase (n-C14:0) (EC 3.1.3.27), encoded by T537_RS0101695. MetaNetX MNXR69680.
- 1-acyl-sn-glycerol 3-phosphate(2-) + H2O -> laurate + Glycerol 3-phosphate + H+ in the cytoplasm. Lysophospholipase L1 (2-acylglycerophosphotidate, n-C12:0) (EC 3.1.1.5), encoded by T537_RS0109805. MetaNetX MNXR3269.
- Glycerol 3-phosphate + Myristoyl-ACP (n-C14:0ACP) -> 1-tetradecanoyl-sn-glycerol 3-phosphate + acyl carrier protein in the cytoplasm. glycerol-3-phosphate acyltransferase (C14:0) (EC 2.3.1.15), encoded by T537_RS0101470 and T537_RS0101600. MetaNetX MNXR69065.
- 1-tetradecanoyl-sn-glycerol 3-phosphate + Myristoyl-ACP (n-C14:0ACP) -> acyl carrier protein + 1,2-ditetradecanoyl-sn-glycerol 3-phosphate in the cytoplasm. 1-tetradecanoyl-sn-glycerol 3-phosphate O-acyltransferase (n-C14:0) (EC 2.3.1.51), encoded by T537_RS0103360. MetaNetX MNXR81582.
- 1-tetradecanoyl-sn-glycerol 3-phosphate + H2O -> Glycerol 3-phosphate + H+ + tetradecanoate (n-C14:0) in the cytoplasm. Lysophospholipase L1 (2-acylglycerophosphotidate, n-C14:0) (EC 3.1.1.5), encoded by T537_RS0109805. MetaNetX MNXR3270.
- Glycerol 3-phosphate + cis-tetradec-7-enoyl-[acyl-carrier protein] (n-C14:1) -> 1-tetradec-7-enoyl-sn-glycerol 3-phosphate + acyl carrier protein in the cytoplasm. glycerol-3-phosphate acyltransferase (C14:1) (EC 2.3.1.15), encoded by T537_RS0101470 and T537_RS0101600. MetaNetX MNXR69066.
- 1-tetradec-7-enoyl-sn-glycerol 3-phosphate + cis-tetradec-7-enoyl-[acyl-carrier protein] (n-C14:1) -> acyl carrier protein + 1,2-ditetradec-7-enoyl-sn-glycerol 3-phosphate in the cytoplasm. 1-tetradec-7-enoyl-sn-glycerol 3-phosphate O-acyltransferase (n-C14:1) (EC 2.3.1.51), encoded by T537_RS0103360. MetaNetX MNXR68313.
- CTP + H+ + 1,2-ditetradec-7-enoyl-sn-glycerol 3-phosphate -> CDP-1,2-ditetradec-7-enoylglycerol + Diphosphate in the cytoplasm. CDP-diacylglycerol synthetase (n-C14:1) (EC 2.7.7.41), encoded by T537_RS0106130. MetaNetX MNXR68649.
- CDP-1,2-ditetradec-7-enoylglycerol + Glycerol 3-phosphate -> CMP + H+ + Phosphatidylglycerophosphate (ditetradec-7-enoyl, n-C14:1) in the cytoplasm. Phosphatidylglycerol synthase (n-C14:1) (EC 2.7.8.5), encoded by T537_RS0101250. MetaNetX MNXR69694.
- H2O + Phosphatidylglycerophosphate (ditetradec-7-enoyl, n-C14:1) -> Phosphatidylglycerol (ditetradec-7-enoyl, n-C14:1) + phosphate in the cytoplasm. phosphatidylglycerol phosphate phosphatase (n-C14:1) (EC 3.1.3.27), encoded by T537_RS0101695. MetaNetX MNXR94244.
- 1-tetradec-7-enoyl-sn-glycerol 3-phosphate + H2O -> Glycerol 3-phosphate + H+ + tetradecenoate (n-C14:1) in the cytoplasm. Lysophospholipase L1 (2-acylglycerophosphotidate, n-C14:1) (EC 3.1.1.5), encoded by T537_RS0109805. MetaNetX MNXR69333.
- Glycerol 3-phosphate + Palmitoyl-ACP (n-C16:0ACP) -> 1-hexadecanoyl-sn-glycerol 3-phosphate + acyl carrier protein in the cytoplasm. glycerol-3-phosphate acyltransferase (C16:0) (EC 2.3.1.15), encoded by T537_RS0101600 and T537_RS0101470. MetaNetX MNXR69067.
- 1-hexadecanoyl-sn-glycerol 3-phosphate + Palmitoyl-CoA (n-C16:0CoA) -> CoA + 1,2-dihexadecanoyl-sn-glycerol 3-phosphate in the cytoplasm. palmitoyl-1-acylglycerol-3-phosphate O-acyltransferase (EC 2.3.1.51), encoded by T537_RS0103360. MetaNetX MNXR94332.
- CTP + H+ + 1,2-dihexadecanoyl-sn-glycerol 3-phosphate -> CDP-1,2-dihexadecanoylglycerol + Diphosphate in the cytoplasm. CDP-diacylglycerol synthetase (n-C16:0) (EC 2.7.7.41), encoded by T537_RS0106130. MetaNetX MNXR82153.
- CDP-1,2-dihexadecanoylglycerol + Glycerol 3-phosphate -> CMP + H+ + Phosphatidylglycerophosphate (dihexadecanoyl, n-C16:0) in the cytoplasm. Phosphatidylglycerol synthase (n-C16:0) (EC 2.7.8.5), encoded by T537_RS0101250. MetaNetX MNXR69695.
- H2O + Phosphatidylglycerophosphate (dihexadecanoyl, n-C16:0) -> Phosphatidylglycerol (dihexadecanoyl, n-C16:0) + phosphate in the cytoplasm. phosphatidylglycerol phosphate phosphatase (n-C16:0) (EC 3.1.3.27), encoded by T537_RS0101695. MetaNetX MNXR69683.
- 1-hexadecanoyl-sn-glycerol 3-phosphate + Palmitoyl-ACP (n-C16:0ACP) -> acyl carrier protein + 1,2-dihexadecanoyl-sn-glycerol 3-phosphate in the cytoplasm. 1-hexadecanoyl-sn-glycerol 3-phosphate O-acyltransferase (n-C16:0) (EC 2.3.1.51), encoded by T537_RS0103360. MetaNetX MNXR81583.
- 1-hexadecanoyl-sn-glycerol 3-phosphate + H2O -> Glycerol 3-phosphate + H+ + Hexadecanoate (n-C16:0) in the cytoplasm. Lysophospholipase L1 (2-acylglycerophosphotidate, n-C16:0) (EC 3.1.1.5), encoded by T537_RS0109805. MetaNetX MNXR69334.
- Glycerol 3-phosphate + cis-hexadec-9-enoyl-[acyl-carrier protein] (n-C16:1) -> 1-hexadec-9-enoyl-sn-glycerol 3-phosphate + acyl carrier protein in the cytoplasm. glycerol-3-phosphate acyltransferase (C16:1) (EC 2.3.1.15), encoded by T537_RS0101600 and T537_RS0101470. MetaNetX MNXR82925.
- 1-hexadec-9-enoyl-sn-glycerol 3-phosphate + cis-hexadec-9-enoyl-[acyl-carrier protein] (n-C16:1) -> acyl carrier protein + 1,2-dihexadec-9-enoyl-sn-glycerol 3-phosphate in the cytoplasm. 1-hexadec-7-enoyl-sn-glycerol 3-phosphate O-acyltransferase (n-C16:1) (EC 2.3.1.51), encoded by T537_RS0103360. MetaNetX MNXR81585.
- CTP + H+ + 1,2-dihexadec-9-enoyl-sn-glycerol 3-phosphate -> CDP-1,2-dihexadec-9-enoylglycerol + Diphosphate in the cytoplasm. CDP-diacylglycerol synthetase (n-C16:1) (EC 2.7.7.41), encoded by T537_RS0106130. MetaNetX MNXR68652.
- CDP-1,2-dihexadec-9-enoylglycerol + Glycerol 3-phosphate -> CMP + H+ + Phosphatidylglycerophosphate (dihexadec-9-enoyl, n-C16:1) in the cytoplasm. Phosphatidylglycerol synthase (n-C16:1) (EC 2.7.8.5), encoded by T537_RS0101250. MetaNetX MNXR69697.
- H2O + Phosphatidylglycerophosphate (dihexadec-9-enoyl, n-C16:1) -> Phosphatidylglycerol (dihexadec-9-enoyl, n-C16:1) + phosphate in the cytoplasm. phosphatidylglycerol phosphate phosphatase (n-C16:1) (EC 3.1.3.27), encoded by T537_RS0101695. MetaNetX MNXR69685.
- 1-hexadec-9-enoyl-sn-glycerol 3-phosphate + H2O -> Glycerol 3-phosphate + H+ + Hexadecenoate (n-C16:1) in the cytoplasm. Lysophospholipase L1 (2-acylglycerophosphotidate, n-C16:1) (EC 3.1.1.5), encoded by T537_RS0109805. MetaNetX MNXR80380.
- Glycerol 3-phosphate + Octadecanoyl-ACP (n-C18:0ACP) -> 1-octadecanoyl-sn-glycerol 3-phosphate + acyl carrier protein in the cytoplasm. glycerol-3-phosphate acyltransferase (C18:0) (EC 2.3.1.15), encoded by T537_RS0101600 and T537_RS0101470. MetaNetX MNXR82926.
- 1-octadecanoyl-sn-glycerol 3-phosphate + Stearoyl-CoA (n-C18:0CoA) -> CoA + 1,2-dioctadecanoyl-sn-glycerol 3-phosphate in the cytoplasm. stearoyl-1-acylglycerol-3-phosphate O-acyltransferase (EC 2.3.1.51), encoded by T537_RS0103360. MetaNetX MNXR94334.
- CTP + H+ + 1,2-dioctadecanoyl-sn-glycerol 3-phosphate -> CDP-1,2-dioctadecanoylglycerol + Diphosphate in the cytoplasm. CDP-diacylglycerol synthetase (n-C18:0) (EC 2.7.7.41), encoded by T537_RS0106130. MetaNetX MNXR82154.
- CDP-1,2-dioctadecanoylglycerol + Glycerol 3-phosphate -> CMP + H+ + Phosphatidylglycerophosphate (dioctadecanoyl, n-C18:0) in the cytoplasm. Phosphatidylglycerol synthase (n-C18:0) (EC 2.7.8.5), encoded by T537_RS0101250. MetaNetX MNXR69698.
- H2O + Phosphatidylglycerophosphate (dioctadecanoyl, n-C18:0) -> Phosphatidylglycerol (dioctadecanoyl, n-C18:0) + phosphate in the cytoplasm. phosphatidylglycerol phosphate phosphatase (n-C18:0) (EC 3.1.3.27), encoded by T537_RS0101695. MetaNetX MNXR69686.
- CDP-1,2-dioctadecanoylglycerol + L-serine -> CMP + H+ + phosphatidylserine (dioctadecanoyl, n-C18:0) in the cytoplasm. Phosphatidylserine syntase (n-C18:0) (EC 2.7.8.8), no gene assigned. MetaNetX MNXR69817.
- H+ + phosphatidylserine (dioctadecanoyl, n-C18:0) -> CO2 + phosphatidylethanolamine (dioctadecanoyl, n-C18:0) in the cytoplasm. Phosphatidylserine decarboxylase (n-C18:0) (EC 4.1.1.65), no gene assigned. MetaNetX MNXR69806.
- 1-octadecanoyl-sn-glycerol 3-phosphate + Octadecanoyl-ACP (n-C18:0ACP) -> acyl carrier protein + 1,2-dioctadecanoyl-sn-glycerol 3-phosphate in the cytoplasm. 1-octadecanoyl-sn-glycerol 3-phosphate O-acyltransferase (n-C18:0) (EC 2.3.1.51), encoded by T537_RS0103360. MetaNetX MNXR81586.
- 1-octadecanoyl-sn-glycerol 3-phosphate + H2O -> Glycerol 3-phosphate + H+ + octadecanoate (n-C18:0) in the cytoplasm. Lysophospholipase L1 (2-acylglycerophosphotidate, n-C18:0) (EC 3.1.1.5), encoded by T537_RS0109805. MetaNetX MNXR69336.
- Glycerol 3-phosphate + cis-octadec-11-enoyl-[acyl-carrier protein] (n-C18:1) -> 1-octadec-11-enoyl-sn-glycerol 3-phosphate + acyl carrier protein in the cytoplasm. glycerol-3-phosphate acyltransferase (C18:1) (EC 2.3.1.15), encoded by T537_RS0101470 and T537_RS0101600. MetaNetX MNXR82928.
- 1-octadec-11-enoyl-sn-glycerol 3-phosphate + cis-octadec-11-enoyl-[acyl-carrier protein] (n-C18:1) -> acyl carrier protein + 1,2-dioctadec-11-enoyl-sn-glycerol 3-phosphate in the cytoplasm. 1-octadec-7-enoyl-sn-glycerol 3-phosphate O-acyltransferase (n-C18:1) (EC 2.3.1.51), encoded by T537_RS0103360. MetaNetX MNXR81588.
- CTP + H+ + 1,2-dioctadec-11-enoyl-sn-glycerol 3-phosphate -> CDP-1,2-dioctadec-11-enoylglycerol + Diphosphate in the cytoplasm. CDP-diacylglycerol synthetase (n-C18:1) (EC 2.7.7.41), encoded by T537_RS0106130. MetaNetX MNXR68654.
- CDP-1,2-dioctadec-11-enoylglycerol + Glycerol 3-phosphate -> CMP + H+ + Phosphatidylglycerophosphate (dioctadec-11-enoyl, n-C18:1) in the cytoplasm. Phosphatidylglycerol synthase (n-C18:1) (EC 2.7.8.5), encoded by T537_RS0101250. MetaNetX MNXR69699.
- H2O + Phosphatidylglycerophosphate (dioctadec-11-enoyl, n-C18:1) -> Phosphatidylglycerol (dioctadec-11-enoyl, n-C18:1) + phosphate in the cytoplasm. phosphatidylglycerol phosphate phosphatase (n-C18:1) (EC 3.1.3.27), encoded by T537_RS0101695. MetaNetX MNXR69687.
- 1-octadec-11-enoyl-sn-glycerol 3-phosphate + H2O -> Glycerol 3-phosphate + H+ + octadecenoate (n-C18:1) in the cytoplasm. Lysophospholipase L1 (2-acylglycerophosphotidate, n-C18:1) (EC 3.1.1.5), encoded by T537_RS0109805. MetaNetX MNXR69337.
- fa4coa,Anteiso-C15:0 CoA Anteisopentadecanoyl-CoA + Glycerol 3-phosphate + H+ -> 1-anteisopentadecanoyl-sn-glycerol 3-phosphate (12-methyl-tetradecanoyl, anteiso-C15) + CoA in the cytoplasm. anteisopentadecanoyl-glycerol-3-phosphate O-acyltransferase (EC 2.3.1.15), encoded by T537_RS0101470 and T537_RS0101600. MetaNetX MNXR28666.
- 1-anteisopentadecanoyl-sn-glycerol 3-phosphate (12-methyl-tetradecanoyl, anteiso-C15) + fa4coa,Anteiso-C15:0 CoA Anteisopentadecanoyl-CoA -> CoA + H+ + 1,2-dianteisopentadecanoyl-sn-glycerol 3-phosphate (12-methyl-tetradecanoyl, anteiso-C15) in the cytoplasm. anteisopentadecanoyl-1-acylglycerol-3-phosphate O-acyltransferase (EC 2.3.1.51), encoded by T537_RS0103360. MetaNetX MNXR28675.
- CTP + H+ + 1,2-dianteisopentadecanoyl-sn-glycerol 3-phosphate (12-methyl-tetradecanoyl, anteiso-C15) -> CDP-1,2-dianteisopentadecanoylglycerol (12-methyl-tetradecanoyl, anteiso-C15) + Diphosphate in the cytoplasm. anteisopentadecanoyl-phosphatidate cytidylyltransferase (EC 2.7.7.41), encoded by T537_RS0106130. MetaNetX MNXR80505.
- CDP-1,2-dianteisopentadecanoylglycerol (12-methyl-tetradecanoyl, anteiso-C15) + Glycerol 3-phosphate -> CMP + H+ + Phosphatidylglycerophosphate (12-methyl-tetradecanoyl, anteiso-C15) in the cytoplasm. anteisopentadecanoyl-CDPdiacylglycerolsn-glycerol-3-phosphate 3-phosphatidyltransferase (EC 2.7.8.5), encoded by T537_RS0101250. MetaNetX MNXR28720.
- H2O + Phosphatidylglycerophosphate (12-methyl-tetradecanoyl, anteiso-C15) -> Phosphatidylglycerol (12-methyl-tetradecanoyl, anteiso-C15) + phosphate in the cytoplasm. anteisopentadecanoyl-Phosphatidylglycerophosphate phosphohydrolase (EC 3.1.3.27), encoded by T537_RS0101695. MetaNetX MNXR28726.
- fa12coa,Anteiso-C17:0 CoA Anteisoheptadecanoyl-CoA + Glycerol 3-phosphate -> 1-anteisoheptadecanoyl-sn-glycerol 3-phosphate (14-methyl-hexadecanoyl, anteiso-C17) + CoA in the cytoplasm. anteisoheptadecanoyl-glycerol-3-phosphate O-acyltransferase (EC 2.3.1.15), encoded by T537_RS0101600 and T537_RS0101470. MetaNetX MNXR28663.
- 1-anteisoheptadecanoyl-sn-glycerol 3-phosphate (14-methyl-hexadecanoyl, anteiso-C17) + fa12coa,Anteiso-C17:0 CoA Anteisoheptadecanoyl-CoA -> CoA + 1,2-dianteisoheptadecanoyl-sn-glycerol 3-phosphate (14-methyl-hexadecanoyl, anteiso-C17) in the cytoplasm. anteisoheptadecanoyl-1-acylglycerol-3-phosphate O-acyltransferase (EC 2.3.1.51), encoded by T537_RS0103360. MetaNetX MNXR28671.
- CTP + H+ + 1,2-dianteisoheptadecanoyl-sn-glycerol 3-phosphate (14-methyl-hexadecanoyl, anteiso-C17) -> CDP-1,2-dianteisoheptadecanoylglycerol (14-methyl-hexadecanoyl, anteiso-C17) + Diphosphate in the cytoplasm. anteisoheptadecanoyl-phosphatidate cytidylyltransferase (EC 2.7.7.41), encoded by T537_RS0106130. MetaNetX MNXR80502.